One subsystem of Path2Models BMID000000142337, a genome-scale metabolic model of Pectobacterium carotovorum subsp. carotovorum PCC21: 5 reactions and 8 genes.
The model assigns no subsystems; reactions are grouped by the KEGG pathway of their KEGG reaction, so a group may be only a fragment of its pathway. Arrows are two-way because the pipeline did not curate directions.

reaction | equation | compartment | EC | gene rule | PMID
acetyl-CoA:phosphate acetyltransferase | CoA + acetyl phosphate(2-) ⇌ acetyl-CoA(4-) + phosphate | intracellular | 2.3.1.8 | PCC21_028490 | -
(5-L-glutamyl)-peptide:taurine 5-glutamyltransferase | taurine + (5-L-Glutamyl)-peptide ⇌ a peptide + 5-Glutamyl-taurine | intracellular | 2.3.2.2 | PCC21_033160 or PCC21_041350 | -
ATP:acetate phosphotransferase | acetyl phosphate(2-) + ADP ⇌ acetate + ATP | intracellular | 2.7.2.1, 2.7.2.15 | PCC21_028480 | -
L-glutamate:NAD+ oxidoreductase (deaminating) | H2O + NAD(+) + L-glutamate ⇌ H(+) + NADH(2-) + NH4(+) + 2-oxoglutarate | intracellular | 1.4.1.2, 1.4.1.3, 1.4.1.4 | PCC21_000360 or PCC21_003120 or PCC21_003130 | -
L-Alanine:NAD+ oxidoreductase (deaminating) | H2O + L-alanine zwitterion + NAD(+) ⇌ H(+) + NADH(2-) + NH4(+) + pyruvate | intracellular | 1.4.1.1 | PCC21_028420 | -

Genes: PCC21_028490, PCC21_033160, PCC21_041350, PCC21_028480, PCC21_000360, PCC21_003120, PCC21_003130, PCC21_028420

Subsystem: Taurine and hypotaurine metabolism